Reactions with no subsystem in an organism or community that the file does not name (part 34 of 226)
Subsystem of Universal-model-MNXref-all (YunliEricHsieh/IMIC), a genome-scale metabolic model of an organism or community that the file does not name. It holds 64337 reactions.

8909. MNXR101826_c
   2 N-acetyl-D-glucosamine + Keratan sulfate II (core 2-linked), degradation product 5 <-> Keratan sulfate II (core 4-linked), degradation product 4 + 2 H2O  (cytosol)

8910. MNXR104226_c
   Keratan sulfate II (core 4-linked), degradation product 4 + sulfate <-> Keratan sulfate II (core 4-linked), degradation product 3 + H2O  (cytosol)

8911. MNXR101849_c
   2 N-acetyl-D-glucosamine + sulfate + Keratan sulfate II (core 2-linked), degradation product 5 <-> Keratan sulfate II (core 4-linked), degradation product 3 + 3 H2O  (cytosol)

8912. MNXR99945_c
   2 alpha-D-galactose + Keratan sulfate II (core 4-linked), degradation product 3 <-> Keratan sulfate II (core 4-linked), degradation product 2 + 2 H2O  (cytosol)

8913. MNXR104225_c
   Keratan sulfate II (core 4-linked), degradation product 1 + H2O <-> Keratan sulfate II (core 4-linked), degradation product 2 + sulfate  (cytosol)

8914. MNXR101852_c
   N-acetyl-D-galactosamine + sulfate + Chondroitin sulfate C (GalNAc6S-GlcA), degradation product 5 <-> Chondroitin sulfate C (GalNAc6S-GlcA), degradation product 3 + 2 H2O  (cytosol)

8915. MNXR104230_c
   Chondroitin sulfate C (GalNAc6S-GlcA), degradation product 4 + sulfate <-> Chondroitin sulfate C (GalNAc6S-GlcA), degradation product 3 + H2O  (cytosol)

8916. MNXR101854_c
   N-acetyl-D-galactosamine + sulfate + Chondroitin sulfate D (GlcNAc6S-GlcA2S), degradation product 6 <-> Chondroitin sulfate D (GlcNAc6S-GlcA2S), degradation product 4 + 2 H2O  (cytosol)

8917. MNXR100160_c
   Chondroitin sulfate D (GlcNAc6S-GlcA2S), degradation product 3 + H2O <-> D-glucuronate + Chondroitin sulfate D (GlcNAc6S-GlcA2S), degradation product 4  (cytosol)

8918. MNXR100232_c
   D-glucuronate + Xylotetraose <-> Xylan (4 backbone units, 1 glcur side chain) + H2O  (cytosol)

8919. MNXR105249_c
   Xylan (4 backbone units, 1 glcur side chain) + Xylan (8 backbone units, 2 glcur side chain) <-> Xylan (12 backbone units, 3 glcur side chain) + H2O  (cytosol)

8920. MNXR105269_c
   2 Xylan (4 backbone units, 1 glcur side chain) <-> Xylan (8 backbone units, 2 glcur side chain) + H2O  (cytosol)

8921. MNXR103697_c
   D-glucuronate + gamma-CEHC <-> Gama-CEHC-glucuronide + H2O  (cytosol)

8922. MNXR108938_c
   D-glucuronate + N,6-O-Disulfo-D-glucosamine <-> 2 H(+) + 3-D-glucuronosyl-N(2),6-disulfo-beta-D-glucosamine + H2O  (cytosol)

8923. MNXR165704_c
   D-glucuronate + N(2),6-disulfo-D-glucosamine <-> 3-D-glucuronosyl-N(2),6-disulfo-beta-D-glucosamine + H2O  (cytosol)

8924. MNXR173391_c
   N,6-O-Disulfo-D-glucosamine + beta-D-glucuronate <-> 2 H(+) + 3-D-glucuronosyl-N(2),6-disulfo-beta-D-glucosamine + H2O  (cytosol)

8925. MNXR111403_c
   D-glucuronate + G09660 <-> G13040 + H2O  (cytosol)

8926. MNXR111402_c
   sulfate + G13040 <-> G13039 + H2O  (cytosol)

8927. MNXR111401_c
   N-acetyl-D-glucosamine + G13039 <-> G13038 + H2O  (cytosol)

8928. MNXR111400_c
   acetyl-CoA + G13037 <-> CoA + G13038  (cytosol)

8929. MNXR111706_c
   D-glucuronate + luteolin 7-O-[(beta-D-glucuronosyl)-(1->2)-(beta-D-glucuronide)] <-> luteolin 7-O-[(beta-D-glucuronosyl)-(1->2)-(beta-D-glucuronide)] 4'-O-beta-D-glucuronide + H2O  (cytosol)

8930. MNXR119263_c
   luteolin 7-O-[(beta-D-glucuronosyl)-(1->2)-(beta-D-glucuronide)] + beta-D-glucuronate <-> luteolin 7-O-[(beta-D-glucuronosyl)-(1->2)-(beta-D-glucuronide)] 4'-O-beta-D-glucuronide + H2O  (cytosol)

8931. MNXR111815_c
   D-glucuronate + SN-38 <-> SN-38 O-beta-D-glucuronide + H2O  (cytosol)

8932. MNXR173554_c
   beta-D-glucuronate + SN-38 <-> SN-38 O-beta-D-glucuronide + H2O  (cytosol)

8933. MNXR112952_c
   H(+) + D-glucuronate + baicalein <-> baicalin + H2O  (cytosol)

8934. MNXR173747_c
   H(+) + baicalein + beta-D-glucuronate <-> baicalin + H2O  (cytosol)

8935. MNXR176155_c
   H(+) + aldehydo-D-glucuronate + baicalein <-> baicalin + H2O  (cytosol)

8936. MNXR113503_c
   H(+) + D-glucuronate + mycophenolate <-> mycophenolic acid O-acyl-beta-D-glucuronide + H2O  (cytosol)

8937. MNXR114145_c
   D-glucuronate + G00711 <-> G00526 + H2O  (cytosol)

8938. MNXR114157_c
   H(+) + NADH + D-glucaro-1,5-lactone <-> D-glucuronate + NAD(+)  (cytosol)

8939. MNXR118505_c
   H(+) + D-glucuronate + wogonin <-> wogonin 7-O-beta-D-glucuronate + H2O  (cytosol)

8940. MNXR118530_c
   H(+) + D-glucuronate + oroxylin A <-> oroxylin A 7-O-beta-D-glucuronate + H2O  (cytosol)

8941. MNXR118643_c
   H(+) + D-glucuronate + 4-nitrophenol <-> p-nitrophenyl-alpha-D-glucuronide + H2O  (cytosol)

8942. MNXR118859_c
   D-glucuronate <-> aldehydo-D-glucuronate  (cytosol)

8943. MNXR115923_c
   aldehydo-D-glucuronate <-> keto-D-fructuronate  (cytosol)

8944. MNXR118639_c
   keto-D-tagaturonate <-> keto-D-fructuronate  (cytosol)

8945. MNXR118642_c
   D-mannonate + NADP(+) <-> H(+) + keto-D-fructuronate + NADPH  (cytosol)

8946. MNXR145529_c
   D-mannonate + NAD(+) <-> H(+) + NADH + keto-D-fructuronate  (cytosol)

8947. MNXR150928_c
   H(+) + NADH + keto-D-fructuronate <-> L-gulonate + NAD(+)  (cytosol)

8948. MNXR132636_c
   alpha-D-glucuronic acid + NADPH <-> L-gulonate + NADP(+)  (cytosol)

8949. MNXR150927_c
   NADH + beta-D-fructuronic acid <-> L-gulonate + NAD(+)  (cytosol)

8950. MNXR173213_c
   L-gulonate + NADP(+) <-> H(+) + beta-D-glucuronate + NADPH  (cytosol)

8951. MNXR116911_c
   H(+) + NADH + D-glucaro-1,5-lactone <-> beta-D-glucuronate + NAD(+)  (cytosol)

8952. MNXR119264_c
   luteolin 7-O-[(beta-D-glucuronosyl)-(1->2)-(beta-D-glucuronide)] + H2O <-> luteolin 7-O-beta-D-glucuronide + beta-D-glucuronate  (cytosol)

8953. MNXR119265_c
   luteolin + beta-D-glucuronate <-> luteolin 7-O-beta-D-glucuronide + H2O  (cytosol)

8954. MNXR134064_c
   2 H(+) + 4-nitrophenol + beta-D-glucuronate <-> p-Nitrophenyl-beta-D-glucuronide + H2O  (cytosol)

8955. MNXR132792_c
   H(+) + alpha-D-glucuronic acid + 4-nitrophenol <-> p-Nitrophenyl-beta-D-glucuronide + H2O  (cytosol)

8956. MNXR172964_c
   UDP + p-Nitrophenyl-beta-D-glucuronide <-> H(+) + UDP-alpha-D-glucuronate + 4-nitrophenol  (cytosol)

8957. MNXR155013_c
   Cholic acid-24glucuronide, CA-24G + UDP <-> UDP-alpha-D-glucuronate + cholate  (cytosol)

8958. MNXR155028_c
   S-carboxy ibuprofen glucuronide + UDP <-> UDP-alpha-D-glucuronate + carboxyibuprofen  (cytosol)

8959. MNXR155066_c
   Chenodeoxycholic acid-24glucuronide, CDCA-24G + UDP <-> UDP-alpha-D-glucuronate + chenodeoxycholate  (cytosol)

8960. MNXR155069_c
   Chenodeoxycholic acid-3glucuronide, CDCA-3G + UDP <-> UDP-alpha-D-glucuronate + chenodeoxycholate  (cytosol)

8961. MNXR155403_c
   UDP + Cerivastatin-M1-glucuronide <-> UDP-alpha-D-glucuronate + Cerivastatin-M1  (cytosol)

8962. MNXR155404_c
   UDP + Cerivastatin-M23-glucuronide <-> UDP-alpha-D-glucuronate + Cerivastatin-M23  (cytosol)

8963. MNXR155680_c
   Deoxycholic acid-24glucuronide, CDA-24G + UDP <-> UDP-alpha-D-glucuronate + deoxycholate  (cytosol)

8964. MNXR155683_c
   UDP + deoxycholic acid 3-glucuronide <-> H(+) + UDP-alpha-D-glucuronate + deoxycholate  (cytosol)

8965. MNXR157480_c
   UDP + Fluvstatin-glucuronide <-> UDP-alpha-D-glucuronate + Fluvastatin  (cytosol)

8966. MNXR157481_c
   UDP + Des-isopropyl-dihydro-fluvastatin-tetranor-glucuronide <-> UDP-alpha-D-glucuronate + Des-isopropyl-dihydro-fluvastatin-tetranor  (cytosol)

8967. MNXR157747_c
   3-methoxy-acetaminophen + S-adenosyl-L-homocysteine + UDP-alpha-D-glucuronate <-> (S)-S-adenosyl-L-methionine + UDP + Glucuronide-conjugate of 3-methoxy-acetaminophen  (cytosol)

8968. MNXR151183_c
   S-methyl-5'-thioadenosine + N-(3-oxododecanoyl)-L-homoserine lactone + a soluble [acyl-carrier protein] <-> (S)-S-adenosyl-L-methionine + O-(S-3-oxododecanoylpantetheine-4'-phosphoryl)-L-serine residue  (cytosol)

8969. MNXR151184_c
   S-methyl-5'-thioadenosine + N-(3-oxododecanoyl)-L-homoserine lactone + ACP <-> (S)-S-adenosyl-L-methionine + 3-oxododecanoyl-acp  (cytosol)

8970. MNXR152980_c
   (S)-S-adenosyl-L-methionine + 2-Demethylmenaquinone 6 <-> S-adenosyl-L-homocysteine + Menaquinone 6  (cytosol)

8971. MNXR152981_c
   (S)-S-adenosyl-L-methionine + 2-Demethylmenaquinone 6 <-> S-adenosyl-L-homocysteine + menaquinone-6  (cytosol)

8972. MNXR153181_c
   2 (S)-S-adenosyl-L-methionine + Phosphatidylglycerol (dihexadec-9-enoyl, n-C16:1) <-> 2 H(+) + 2 S-adenosyl-L-homocysteine + Cyclopropane phosphatidylglycerol (dihexadec-9,10-cyclo-anoyl, n-C16:0 cyclo)  (cytosol)

8973. MNXR153182_c
   2 (S)-S-adenosyl-L-methionine + Phosphatidylglycerol dihexadec-9-enoyl <-> 2 S-adenosyl-L-homocysteine + cyclopropane phosphatidylglycerol dihexadec-9,10-cyclo-anoyl  (cytosol)

8974. MNXR153225_c
   (S)-S-adenosyl-L-methionine + cobalt-precorrin-2 <-> S-adenosyl-L-homocysteine + Cobalt-precorrin 3  (cytosol)

8975. MNXR153226_c
   (S)-S-adenosyl-L-methionine + cobalt-precorrin-2 <-> S-adenosyl-L-homocysteine + Co-precorrin-3  (cytosol)

8976. MNXR153227_c
   (S)-S-adenosyl-L-methionine + Co-sirohydrochlorin <-> S-adenosyl-L-homocysteine + Co-precorrin-3  (cytosol)

8977. MNXR153228_c
   (S)-S-adenosyl-L-methionine + Cobalt-precorrin 3 <-> S-adenosyl-L-homocysteine + Cobalt-precorrin 4  (cytosol)

8978. MNXR153229_c
   (S)-S-adenosyl-L-methionine + Cobalt-precorrin 3 <-> 8 H(+) + S-adenosyl-L-homocysteine + Co-precorrin-4  (cytosol)

8979. MNXR153230_c
   (S)-S-adenosyl-L-methionine + Co-precorrin-3 <-> S-adenosyl-L-homocysteine + cobalt-precorrin-4  (cytosol)

8980. MNXR153232_c
   (S)-S-adenosyl-L-methionine + Cobalt-precorrin 4 <-> S-adenosyl-L-homocysteine + Co-precorrin-5A  (cytosol)

8981. MNXR153233_c
   (S)-S-adenosyl-L-methionine + cobalt-precorrin-4 <-> H(+) + S-adenosyl-L-homocysteine + Co-precorrin-5A  (cytosol)

8982. MNXR153234_c
   (S)-S-adenosyl-L-methionine + Co-precorrin-4 <-> H(+) + S-adenosyl-L-homocysteine + Co-precorrin-5A  (cytosol)

8983. MNXR153235_c
   (S)-S-adenosyl-L-methionine + Cobalt-precorrin-5b <-> S-adenosyl-L-homocysteine + Cobalt-precorrin 6  (cytosol)

8984. MNXR153236_c
   (S)-S-adenosyl-L-methionine + Co-precorrin-5B <-> S-adenosyl-L-homocysteine + Co-precorrin-6A  (cytosol)

8985. MNXR153242_c
   (S)-S-adenosyl-L-methionine + Cobalt-dihydro-precorrin 6 <-> S-adenosyl-L-homocysteine + Co-precorrin-7  (cytosol)

8986. MNXR153243_c
   (S)-S-adenosyl-L-methionine + Co-precorrin-6B <-> S-adenosyl-L-homocysteine + Co-precorrin-7  (cytosol)

8987. MNXR153244_c
   (S)-S-adenosyl-L-methionine + Co-precorrin-7 <-> S-adenosyl-L-homocysteine + CO2 + Cobalt-precorrin-8x  (cytosol)

8988. MNXR153245_c
   (S)-S-adenosyl-L-methionine + Co-precorrin-7 <-> S-adenosyl-L-homocysteine + Co-precorrin-8X + CO2  (cytosol)

8989. MNXR153253_c
   (S)-S-adenosyl-L-methionine + Cobalt-precorrin 4 <-> S-adenosyl-L-homocysteine + Cobalt-precorrin 5  (cytosol)

8990. MNXR153254_c
   7 H(+) + (S)-S-adenosyl-L-methionine + cobalt-precorrin-4 <-> S-adenosyl-L-homocysteine + Cobalt-precorrin 5  (cytosol)

8991. MNXR153255_c
   (S)-S-adenosyl-L-methionine + Cobalt-precorrin 5 + H2O <-> S-adenosyl-L-homocysteine + Cobalt-precorrin 6 + acetaldehyde  (cytosol)

8992. MNXR153256_c
   (S)-S-adenosyl-L-methionine + Cobalt-precorrin 5 + H2O <-> 9 H(+) + S-adenosyl-L-homocysteine + Co-precorrin-6A + acetaldehyde  (cytosol)

8993. MNXR153258_c
   2 (S)-S-adenosyl-L-methionine + Cobalt-dihydro-precorrin 6 <-> 2 S-adenosyl-L-homocysteine + CO2 + Cobalt-precorrin 8  (cytosol)

8994. MNXR153259_c
   2 (S)-S-adenosyl-L-methionine + Co-precorrin-6B <-> H(+) + 2 S-adenosyl-L-homocysteine + Co-precorrin-8X + CO2  (cytosol)

8995. MNXR153284_c
   (S)-S-adenosyl-L-methionine + cycloartenol <-> S-adenosyl-L-homocysteine + 24-Methylenecycloartanol  (cytosol)

8996. MNXR153285_c
   (S)-S-adenosyl-L-methionine + cycloartenol <-> H(+) + S-adenosyl-L-homocysteine + 24-methylenecycloartanol  (cytosol)

8997. MNXR153380_c
   (S)-S-adenosyl-L-methionine + 2-Octaprenyl-3-methyl-5-hydroxy-6-methoxy-1,4-benzoquinol <-> S-adenosyl-L-homocysteine + ubiquinol-8  (cytosol)

8998. MNXR153381_c
   (S)-S-adenosyl-L-methionine + DNA cytosine <-> S-adenosyl-L-homocysteine + DNA 5-methylcytosine  (cytosol)

8999. MNXR153382_c
   (S)-S-adenosyl-L-methionine + DNA cytosine <-> S-adenosyl-L-homocysteine + DNA 5-methylcytosine  (cytosol)

9000. MNXR153383_c
   (S)-S-adenosyl-L-methionine + a cytosine in DNA <-> S-adenosyl-L-homocysteine + a 5-methylcytosine in DNA  (cytosol)

9001. MNXR153384_c
   (S)-S-adenosyl-L-methionine + DNA cytosine <-> S-adenosyl-L-homocysteine + DNA 5-methylcytosine  (cytosol)

9002. MNXR153385_c
   (S)-S-adenosyl-L-methionine + demethylphylloquinone <-> H(+) + S-adenosyl-L-homocysteine + phylloquinone  (cytosol)

9003. MNXR153387_c
   (S)-S-adenosyl-L-methionine + DNA <-> S-adenosyl-L-homocysteine + DNA 5-methylcytosine  (cytosol)

9004. MNXR153784_c
   (S)-S-adenosyl-L-methionine + 13,31-O-Didesmethyl-tacrolimus <-> H(+) + S-adenosyl-L-homocysteine + 13-O-desmethyl tacrolimus, 13-DMT or M-I  (cytosol)

9005. MNXR153785_c
   (S)-S-adenosyl-L-methionine + 13,31-O-Didesmethyl-tacrolimus <-> H(+) + S-adenosyl-L-homocysteine + 31-O-desmethylFK-506  (cytosol)

9006. MNXR153788_c
   (S)-S-adenosyl-L-methionine + 13-O-desmethyl tacrolimus, 13-DMT or M-I <-> H(+) + S-adenosyl-L-homocysteine + FK-506  (cytosol)

9007. MNXR153807_c
   (S)-S-adenosyl-L-methionine + 13,15-O-didesmethyl tacrolimus <-> H(+) + S-adenosyl-L-homocysteine + 13-O-desmethyl tacrolimus, 13-DMT or M-I  (cytosol)

9008. MNXR153808_c
   (S)-S-adenosyl-L-methionine + 13,15-O-didesmethyl tacrolimus <-> H(+) + S-adenosyl-L-homocysteine + 15-DMT or M-III, 15-O-desmethyl tacrolimus  (cytosol)

9009. MNXR153810_c
   (S)-S-adenosyl-L-methionine + 15, 31-O-Didesmethyl-tacrolimus <-> H(+) + S-adenosyl-L-homocysteine + 15-DMT or M-III, 15-O-desmethyl tacrolimus  (cytosol)

9010. MNXR153812_c
   (S)-S-adenosyl-L-methionine + 15, 31-O-Didesmethyl-tacrolimus <-> H(+) + S-adenosyl-L-homocysteine + 31-O-desmethylFK-506  (cytosol)

9011. MNXR153814_c
   (S)-S-adenosyl-L-methionine + 15-DMT or M-III, 15-O-desmethyl tacrolimus <-> H(+) + S-adenosyl-L-homocysteine + FK-506  (cytosol)

9012. MNXR153967_c
   3-methoxy-acetaminophen + S-adenosyl-L-homocysteine <-> 3-hydroxy-acetaminophen + (S)-S-adenosyl-L-methionine  (cytosol)

9013. MNXR153988_c
   3-hydroxy-acetaminophen + NADP(+) + H2O <-> 4-acetamidophenol + O2 + NADPH  (cytosol)

9014. MNXR130366_c
   4-Acetamido-o-benzoquinone + H2O <-> 4-acetamidophenol + O2  (cytosol)

9015. MNXR131848_c
   ethanol + 4-acetamidophenol + NADP(+) + H2O <-> N-(4-ethoxyphenyl)acetamide + O2 + NADPH  (cytosol)

9016. MNXR132054_c
   H(+) + 4-ethoxyaniline + acetate <-> N-(4-ethoxyphenyl)acetamide + H2O  (cytosol)

9017. MNXR165354_c
   4-acetamidophenol + an oxidized flavin + acetaldehyde + H2O <-> N-(4-ethoxyphenyl)acetamide + a reduced flavin + O2  (cytosol)

9018. MNXR187645_c
   4-acetamidophenol + Flavin + acetaldehyde + H2O <-> N-(4-ethoxyphenyl)acetamide + Reduced flavin + O2  (cytosol)

9019. MNXR183595_c
   3-deoxycapsidiol + Reduced flavin + O2 <-> Flavin + capsidiol + H2O  (cytosol)

9020. MNXR183596_c
   (S)-reticuline + Reduced flavin + O2 <-> 1,2-dehydroreticuline + Flavin + 2 H2O  (cytosol)

9021. MNXR177093_c
   (S)-reticuline <-> 1,2-dehydroreticuline  (cytosol)

9022. MNXR183601_c
   (3R)-1,2-didehydro-3-hydroxy-16-methoxy-2,3-dihydrotabersonine + Flavin + H2O <-> 16-methoxytabersonine + Reduced flavin + O2  (cytosol)

9023. MNXR109890_c
   (3R)-3-hydroxy-16-methoxy-2,3-dihydrotabersonine <-> 16-methoxytabersonine + H2O  (cytosol)

9024. MNXR163502_c
   (3R)-1,2-didehydro-3-hydroxy-16-methoxy-2,3-dihydrotabersonine + [Oxidized NADPH---hemoprotein reductase] + H2O <-> 16-methoxytabersonine + [Reduced NADPH---hemoprotein reductase] + O2  (cytosol)

9025. MNXR164008_c
   (3R)-1,2-didehydro-3-hydroxy-16-methoxy-2,3-dihydrotabersonine + an oxidized flavin + H2O <-> 16-methoxytabersonine + a reduced flavin + O2  (cytosol)

9026. MNXR116671_c
   a reduced flavin + 6-deoxycathasterone + O2 <-> an oxidized flavin + 6-deoxotyphasterol + H2O  (cytosol)

9027. MNXR116673_c
   melatonin + a reduced flavin + O2 <-> an oxidized flavin + N-acetylserotonin + formaldehyde + H2O  (cytosol)

9028. MNXR116703_c
   a reduced flavin + (22S,24R)-22-hydroxy-5alpha-ergostan-3-one + O2 <-> an oxidized flavin + 3-dehydro-6-deoxoteasterone + H2O  (cytosol)

9029. MNXR116854_c
   decanoate + a reduced flavin + O2 <-> 10-hydroxydecanoate + an oxidized flavin + H2O  (cytosol)

9030. MNXR108504_c
   H(+) + NADH + 10-oxodecanoate <-> 10-hydroxydecanoate + NAD(+)  (cytosol)

9031. MNXR175985_c
   decanoate + NADP(+) + H2O <-> H(+) + 10-hydroxydecanoate + NADPH  (cytosol)

9032. MNXR184105_c
   decanoate + Reduced flavin + O2 <-> 10-hydroxydecanoate + Flavin + H2O  (cytosol)

9033. MNXR99380_c
   H(+) + decanoate + O2 + NADPH <-> 10-hydroxydecanoate + NADP(+) + H2O  (cytosol)

9034. MNXR99381_c
   3 H(+) + 2 NADH + decanedioate <-> 10-hydroxydecanoate + 2 NAD(+) + H2O  (cytosol)

9035. MNXR107097_c
   2 H(+) + NADH + 3,4-dihydroxybenzoate + O2 <-> CO2 + benzene-1,2,4-triol + NAD(+) + H2O  (cytosol)

9036. MNXR108506_c
   2 H(+) + maleylacetate <-> benzene-1,2,4-triol + O2  (cytosol)

9037. MNXR109424_c
   H(+) + resorcinol + O2 + NADPH <-> NADP(+) + benzene-1,2,4-triol + H2O  (cytosol)

9038. MNXR107621_c
   a long-chain fatty acyl-CoA + NADPH <-> NADP(+) + an n-alkanal + CoA  (cytosol)

9039. MNXR107662_c
   indole-3-ethanol + NADP(+) <-> H(+) + indole-3-acetaldehyde + NADPH  (cytosol)

9040. MNXR112127_c
   (E)-(indol-3-yl)acetaldehyde oxime <-> indole-3-acetaldehyde  (cytosol)

9041. MNXR121797_c
   CO2 + indole-3-acetaldehyde + NH4(+) + H2O2 <-> H(+) + O2 + L-tryptophan + H2O  (cytosol)

9042. MNXR113982_c
   2 H(+) + 2 diphosphate + brevianamide F + 2 AMP <-> L-proline + 2 ATP + L-tryptophan  (cytosol)

9043. MNXR113064_c
   L-proline + NH4(+) <-> L-prolinamide + H2O  (cytosol)

9044. MNXR129470_c
   L-Prolinoylhydroxamic acid + NH4(+) <-> L-prolinamide + hydroxylamine  (cytosol)

9045. MNXR118182_c
   NH4(+) + O2 + 2 e(-) <-> hydroxylamine + H2O  (cytosol)

9046. MNXR118183_c
   nitrite + 4 e(-) <-> hydroxylamine + H2O  (cytosol)

9047. MNXR119679_c
   NH4(+) + H2O <-> hydroxylamine + 2 e(-)  (cytosol)

9048. MNXR120397_c
   2 a ferrohemoglobin + hydroxylamine <-> 2 a ferrihemoglobin + NH4(+) + H2O  (cytosol)

9049. MNXR116774_c
   NADH + 2 a ferrihemoglobin <-> 2 a ferrohemoglobin + NAD(+)  (cytosol)

9050. MNXR116780_c
   a ferrohemoglobin + O2 <-> an oxyhemoglobin  (cytosol)

9051. MNXR191644_c
   nitrite + a ferrohemoglobin <-> nitric oxide + a ferrihemoglobin + H2O  (cytosol)

9052. MNXR138964_c
   2 nitric oxide + 2 Ferrocytochrome c <-> 2 Ferricytochrome c + nitrous oxide + H2O  (cytosol)

9053. MNXR138991_c
   nitrite + Ferrocytochrome c <-> nitric oxide + Ferricytochrome c + H2O  (cytosol)

9054. MNXR139734_c
   nitric oxide + NH4(+) + 3 Ferrocytochrome c <-> hydrazine + 3 Ferricytochrome c + H2O  (cytosol)

9055. MNXR109112_c
   hydrazine <-> diazenium + 2 e(-)  (cytosol)

9056. MNXR107734_c
   N2 + 2 e(-) <-> diazenium  (cytosol)

9057. MNXR163534_c
   isoniazid + H2O2 <-> diazenium + Isonicotinoyl radical + 2 H2O  (cytosol)

9058. MNXR164049_c
   2 H(+) + 2 isoniazid + H2O2 <-> 2 diazenium + 2 Isonicotinoyl radical + 2 H2O  (cytosol)

9059. MNXR185765_c
   2 isonicotinate acyl radical + 2 diazenium + 2 H2O <-> 2 H(+) + 2 isoniazid + H2O2  (cytosol)

9060. MNXR111803_c
   acetyl-CoA + isoniazid <-> N'-acetylisoniazid + CoA  (cytosol)

9061. MNXR111804_c
   isonicotinic acid + acetohydrazide <-> N'-acetylisoniazid + H2O  (cytosol)

9062. MNXR111806_c
   isoniazid + H2O <-> isonicotinic acid + hydrazine  (cytosol)

9063. MNXR129516_c
   4-pyridinecarboxaldehyde + NADP(+) + H2O <-> H(+) + isonicotinic acid + NADPH  (cytosol)

9064. MNXR129534_c
   H(+) + NADH + isonicotinic acid <-> 4-pyridinecarboxaldehyde + NAD(+) + H2O  (cytosol)

9065. MNXR130107_c
   H(+) + 4-pyridinecarboxaldehyde + NADPH <-> 4-Pyridinemethanol + NADP(+)  (cytosol)

9066. MNXR133621_c
   H(+) + NADH + 4-pyridinecarboxaldehyde <-> 4-Pyridinemethanol + NAD(+)  (cytosol)

9067. MNXR107100_c
   NADH + 3,4-dihydroxybenzoate + CO2 <-> (3S,4R)-3,4-dihydroxycyclohexa-1,5-diene-1,4-dicarboxylate + NAD(+)  (cytosol)

9068. MNXR109354_c
   H(+) + NADH + terephthalate + O2 <-> (3S,4R)-3,4-dihydroxycyclohexa-1,5-diene-1,4-dicarboxylate + NAD(+)  (cytosol)

9069. MNXR115818_c
   H(+) + NADH + 3,4-dihydroxybenzoate + hydrogencarbonate <-> (3S,4R)-3,4-dihydroxycyclohexa-1,5-diene-1,4-dicarboxylate + NAD(+) + H2O  (cytosol)

9070. MNXR107148_c
   H(+) + NADH + 5-dehydro-D-gluconate <-> D-gluconate + NAD(+)  (cytosol)

9071. MNXR100390_c
   H(+) + ADP + 6-phospho-D-gluconate <-> ATP + D-gluconate  (cytosol)

9072. MNXR107150_c
   Reduced acceptor + 2-dehydro-D-gluconate <-> D-gluconate + Acceptor  (cytosol)

9073. MNXR114147_c
   alpha-D-glucose 1-phosphate + D-gluconate <-> 4-O-beta-D-glucopyranosyl-D-gluconate + phosphate  (cytosol)

9074. MNXR171290_c
   H(+) + 4-O-beta-D-glucopyranosyl-D-gluconate <-> D-cellobiono-1,5-lactone + H2O  (cytosol)

9075. MNXR115752_c
   D-cellobiono-1,5-lactone + a reduced unknown two electron carrier <-> beta-cellobiose + Acceptor  (cytosol)

9076. MNXR117466_c
   2 beta-cellobiose <-> cellotetraose + H2O  (cytosol)

9077. MNXR118998_c
   cellulose <-> cellotetraose  (cytosol)

9078. MNXR118999_c
   4 D-glucose <-> cellotetraose + 3 H2O  (cytosol)

9079. MNXR148366_c
   D-glucose + D-cellotriose <-> cellotetraose + H2O  (cytosol)

9080. MNXR148370_c
   D-glucose + cellotetraose <-> cellopentaose + H2O  (cytosol)

9081. MNXR149150_c
   D-glucose + cellopentaose <-> cellohexaose + H2O  (cytosol)

9082. MNXR149146_c
   alpha-maltoheptaose + H2O <-> D-glucose + cellohexaose  (cytosol)

9083. MNXR108230_c
   D-glucose + ROH <-> beta-D-Glucoside + H2O  (cytosol)

9084. MNXR108652_c
   2 H(+) + sulfur + D-glucose + (indol-3-yl)acetonitrile + sulfate <-> indolylmethylglucosinolate + H2O  (cytosol)

9085. MNXR118688_c
   2 H(+) + D-glucose + indol-3-yl-acetothiohydroxamate-O-sulfonate <-> indolylmethylglucosinolate + H2O  (cytosol)

9086. MNXR121458_c
   1-hydroxyglucobrassicin + an oxidized flavin + H2O <-> a reduced flavin + O2 + indolylmethylglucosinolate  (cytosol)

9087. MNXR116861_c
   12-hydroxydodecanoate + an oxidized flavin + H2O <-> dodecanoate + a reduced flavin + O2  (cytosol)

9088. MNXR101183_c
   H(+) + glycerophosphatidylethanolamine + dodecanoate <-> 2-dodecanoyl-sn-glycero-3-phosphoethanolamine + H2O  (cytosol)

9089. MNXR116842_c
   2 H(+) + lesquerella oil + 2 dodecanoate <-> triglyceride estolide + 2 H2O  (cytosol)

9090. MNXR116865_c
   11-hydroxydodecanoate + an oxidized flavin + H2O <-> dodecanoate + a reduced flavin + O2  (cytosol)

9091. MNXR127741_c
   sphing-4-enine + dodecanoate <-> N-dodecanoylsphing-4-enine + H2O  (cytosol)

9092. MNXR171083_c
   N-dodecanoylsphing-4-enine + 25-substituted-cholesteryl beta-D-glucoside <-> beta-D-glucosyl-N-dodecanoylsphing-4E-enine + 25-substituted-cholesterol  (cytosol)

9093. MNXR171082_c
   beta-D-glucosyl-N-octanoylsphing-4E-enine + 25-substituted-cholesterol <-> N-octanoylsphing-4-enine + 25-substituted-cholesteryl beta-D-glucoside  (cytosol)

9094. MNXR128276_c
   sphing-4-enine + octanoate <-> N-octanoylsphing-4-enine + H2O  (cytosol)

9095. MNXR131149_c
   2 NADH + N-Octanoyl-D-erythro-sphinganine + O2 <-> N-octanoylsphing-4-enine + 2 NAD(+) + 2 H2O  (cytosol)

9096. MNXR171746_c
   N-octanoylsphing-4-enine + phosphate <-> N-(octanoyl)-sphing-4-enine-1-phosphate + H2O  (cytosol)

9097. MNXR107156_c
   H(+) + NADH + L-arabinono-1,4-lactone <-> L-arabinose + NAD(+)  (cytosol)

9098. MNXR107155_c
   H(+) + beta-L-arabinose 1-phosphate + ADP <-> ATP + L-arabinose  (cytosol)

9099. MNXR114103_c
   H(+) + L-arabinono-1,4-lactone + NADPH <-> L-arabinose + NADP(+)  (cytosol)

9100. MNXR118784_c
   D-glucose + L-arabinose + (20S)-ginsenoside F2 <-> (20S)-ginsenoside Rb2 + 2 H2O  (cytosol)

9101. MNXR118787_c
   L-arabinose + (20S)-ginsenoside Rd <-> (20S)-ginsenoside Rb2 + H2O  (cytosol)

9102. MNXR118792_c
   2 D-glucose + (20S)-ginsenoside C-Y <-> (20S)-ginsenoside Rb2 + 2 H2O  (cytosol)

9103. MNXR118796_c
   D-glucose + ginsenoside C-O <-> (20S)-ginsenoside Rb2 + H2O  (cytosol)

9104. MNXR118946_c
   L-arabinose <-> aldehydo-L-arabinose  (cytosol)

9105. MNXR100955_c
   alpha-L-Arabinan + 3 H2O <-> 3 aldehydo-L-arabinose  (cytosol)

9106. MNXR118524_c
   H(+) + NADH + aldehydo-L-arabinose <-> L-arabinitol + NAD(+)  (cytosol)

9107. MNXR133486_c
   H(+) + L-lyxose + NADPH <-> NADP(+) + L-arabinitol  (cytosol)

9108. MNXR107701_c
   H(+) + NADP(+) + 2 L-gamma-glutamyl-L-cysteine <-> Bis-gamma-glutamylcystine + NADPH  (cytosol)

9109. MNXR107706_c
   H(+) + (S)-2-amino-6-oxoheptanedioate + NH4(+) + NADPH <-> NADP(+) + meso-2,6-diaminoheptanedioate + H2O  (cytosol)

9110. MNXR105013_c
   H(+) + UDP-N-acetyl-alpha-D-muramoyl-L-alanyl-gamma-D-glutamyl-meso-2,6-diaminoheptanedioate + ADP + phosphate <-> ATP + meso-2,6-diaminoheptanedioate + UDP-N-acetylmuramoyl-L-alanyl-D-glutamate  (cytosol)

9111. MNXR147821_c
   H(+) + UDP-N-acetyl-alpha-D-muramoyl-L-alanyl-gamma-D-glutamyl-meso-2,6-diaminoheptanedioate + ADP + phosphate <-> ATP + meso-2,6-diaminoheptanedioate + UDP-N-acetyl-alpha-D-muramoyl-L-alanyl-D-glutamate  (cytosol)

9112. MNXR166542_c
   L-alanyl-D-glutamate + meso-2,6-diaminoheptanedioate <-> L-alanyl-gamma-D-glutamyl-meso-diaminoheptanedioate + H2O  (cytosol)

9113. MNXR166592_c
   UDP-N-acetyl-alpha-D-muramate + ATP + L-alanyl-gamma-D-glutamyl-meso-diaminoheptanedioate <-> H(+) + UDP-N-acetyl-alpha-D-muramoyl-L-alanyl-gamma-D-glutamyl-meso-2,6-diaminoheptanedioate + ADP + phosphate  (cytosol)

9114. MNXR105116_c
   D-alanine + UDP-N-acetyl-alpha-D-muramoyl-L-alanyl-gamma-D-glutamyl-meso-2,6-diaminoheptanedioate <-> UDP-N-acetylmuramoyl-L-alanyl-D-gamma-glutamyl-meso-2,6-diaminopimelate-D-alanine + H2O  (cytosol)

9115. MNXR152273_c
   UDP-N-acetyl-alpha-D-muramate + ATP + L-alanine-D-glutamate-meso-2,6-diaminoheptanedioate-D-alanine <-> H(+) + UDP-N-acetylmuramoyl-L-alanyl-D-gamma-glutamyl-meso-2,6-diaminopimelate-D-alanine + ADP + phosphate  (cytosol)

9116. MNXR123132_c
   4 H(+) + D-alanine + UDP-N-acetyl-alpha-D-muramoyl-L-alanyl-gamma-D-glutamyl-meso-2,6-diaminoheptanedioate <-> UDP-N-acetylmuramoyl-L-alanyl-D-gamma-glutamyl-meso-2,6-diaminopimeloyl-D-alanine + H2O  (cytosol)

9117. MNXR140952_c
   3 H(+) + UDP-N-acetyl-alpha-D-muramate + L-alanyl-gamma-D-glutamyl-meso-2,6-diaminopimeloyl-D-alanine + ATP <-> ADP + UDP-N-acetylmuramoyl-L-alanyl-D-gamma-glutamyl-meso-2,6-diaminopimeloyl-D-alanine + phosphate  (cytosol)

9118. MNXR150442_c
   D-alanine + UDP-N-acetylmuramoyl-L-alanyl-D-gamma-glutamyl-meso-2,6-diaminopimeloyl-D-alanine <-> UDP-N-acetylmuramoyl-L-alanyl-D-glutamyl-6-carboxy-L-lysyl-D-alanyl- D-alanine + H2O  (cytosol)

9119. MNXR145902_c
   UMP + di-trans-octa-cis-undecaprenyl diphospho-N-acetyl-alpha-D-muramoyl-L-alanyl-D-glutamyl-meso-2,6-diaminopimeloyl-D-alanyl-D-alanine <-> UDP-N-acetylmuramoyl-L-alanyl-D-glutamyl-6-carboxy-L-lysyl-D-alanyl- D-alanine + all-trans-undecaprenyl phosphate  (cytosol)

9120. MNXR148841_c
   D-alanyl-D-alanine + UDP-N-acetyl-alpha-D-muramoyl-L-alanyl-gamma-D-glutamyl-meso-2,6-diaminoheptanedioate + ATP <-> ADP + UDP-N-acetylmuramoyl-L-alanyl-D-glutamyl-6-carboxy-L-lysyl-D-alanyl- D-alanine + phosphate  (cytosol)

9121. MNXR136007_c
   UDP + undecaprenyl phosphate-4-amino-4-formyl-L-arabinose <-> all-trans-undecaprenyl phosphate + uridine 5''-diphospho-  (cytosol)

9122. MNXR136195_c
   Peptidoglycan polymer (n-1 subunits) + Prenol-45n teichoic acid <-> all-trans-undecaprenyl phosphate + glycerol teichoic acid (n=45), linked, unsubstituted  (cytosol)

9123. MNXR136196_c
   Prenol-45n teichoic acid-glucose substituted + Peptidoglycan polymer (n-1 subunits) <-> all-trans-undecaprenyl phosphate + glycerol teichoic acid (n=45), linked, glucose substituted  (cytosol)

9124. MNXR136197_c
   Prenol-45n teichoic acid-alanine substituted + Peptidoglycan polymer (n-1 subunits) <-> all-trans-undecaprenyl phosphate + glycerol teichoic acid (n=45), linked, D-ala substituted  (cytosol)

9125. MNXR136343_c
   UDP + undecaprenyl phosphate-4-amino-4-formyl-L-arabinose <-> uridine 5''-diphospho-one + all-trans-undecaprenyl phosphate  (cytosol)

9126. MNXR144727_c
   (6S)-10-formyltetrahydrofolate + uridine 5''-diphospho- <-> (6S)-5,6,7,8-tetrahydrofolate + uridine 5''-diphospho-one  (cytosol)

9127. MNXR144502_c
   tetrahydrofolyl-poly(glutamic acid) macromolecule + ADP + phosphate <-> 2 H(+) + (6S)-5,6,7,8-tetrahydrofolate + ATP + L-glutamate  (cytosol)

9128. MNXR144540_c
   (6R)-5,10-methylene-5,6,7,8-tetrahydrofolate + FADH2 + dUMP <-> H(+) + (6S)-5,6,7,8-tetrahydrofolate + FAD + dTMP  (cytosol)

9129. MNXR144585_c
   (6R)-5,10-methylene-5,6,7,8-tetrahydrofolate + FADH2 + tRNA containing uridine at position 54 <-> (6S)-5,6,7,8-tetrahydrofolate + tRNA TpsiC + FAD  (cytosol)

9130. MNXR144588_c
   (6S)-10-formyltetrahydrofolate + L-Methionyl-tRNA <-> (6S)-5,6,7,8-tetrahydrofolate + N-Formylmethionyl-tRNA  (cytosol)

9131. MNXR144590_c
   (6R)-5,10-methylene-5,6,7,8-tetrahydrofolate + NH4(+) + Dihydrolipolprotein <-> (6S)-5,6,7,8-tetrahydrofolate + S Aminomethyldihydrolipoylprotein  (cytosol)

9132. MNXR144591_c
   tetrahydrofolyl-poly(glutamic acid) macromolecule <-> (6S)-5,6,7,8-tetrahydrofolate + Poly-L-glutamate  (cytosol)

9133. MNXR144627_c
   (6S)-10-formyltetrahydrofolate <-> (6S)-5,6,7,8-tetrahydrofolate  (cytosol)

9134. MNXR144745_c
   (6S)-10-formyltetrahydrofolate + L-Methionyl-tRNA + H2O <-> (6S)-5,6,7,8-tetrahydrofolate + 10-formylmethionyl-tRNA(met)  (cytosol)

9135. MNXR144771_c
   2 H(+) + tetrahydropteroyltri-L-glutamate + 2 ADP + 2 phosphate <-> (6S)-5,6,7,8-tetrahydrofolate + 2 ATP + 2 L-glutamate  (cytosol)

9136. MNXR144914_c
   5-formyltetrahydrofolate + AH2 + tRNA containing s2U + glycine <-> (6S)-5,6,7,8-tetrahydrofolate + A + tRNA containing cnm5s2U + H2O  (cytosol)

9137. MNXR144964_c
   (6R)-5,10-methylene-5,6,7,8-tetrahydrofolate + NH4(+) + Enzyme N6-(dihydrolipoyl)lysine <-> (6S)-5,6,7,8-tetrahydrofolate + S Aminomethyldihydrolipoylprotein  (cytosol)

9138. MNXR144965_c
   (6R)-5,10-methylene-5,6,7,8-tetrahydrofolate + NH4(+) + Dihydrolipoylprotein <-> (6S)-5,6,7,8-tetrahydrofolate + [Protein]-S8-aminomethyldihydrolipoyllysine  (cytosol)

9139. MNXR153587_c
   (6S)-10-formyltetrahydrofolate + L-Methionyl-tRNA (Met) <-> (6S)-5,6,7,8-tetrahydrofolate + N-Formylmethionyl-tRNA  (cytosol)

9140. MNXR153588_c
   (6S)-10-formyltetrahydrofolate + L-Methionyl-tRNA <-> (6S)-5,6,7,8-tetrahydrofolate + N-Formylmethionyl-tRNA  (cytosol)

9141. MNXR157476_c
   Formimino-glycine + (6S)-5,6,7,8-tetrahydrofolate <-> 5-Formiminotetrahydrofolic acid + glycine  (cytosol)

9142. MNXR192430_c
   5-Formiminotetrahydrofolic acid <-> 5,10-methenyltetrahydrofolate + NH4(+)  (cytosol)

9143. MNXR153595_c
   H(+) + 5-formyltetrahydrofolate <-> 5,10-methenyltetrahydrofolate + H2O  (cytosol)

9144. MNXR153621_c
   5-formyltetrahydrofolate + ATP <-> ADP + 5,10-methenyltetrahydrofolate + phosphate  (cytosol)

9145. MNXR166698_c
   2 H(+) + N(2)-formyl-N(1)-(5-phospho-beta-D-ribosyl)glycinamide + (6S)-5,6,7,8-tetrahydrofolate <-> N(1)-(5-phospho-beta-D-ribosyl)glycinamide + 5,10-methenyltetrahydrofolate + H2O  (cytosol)

9146. MNXR115906_c
   N(2)-formyl-N(1)-(5-phospho-beta-D-ribosyl)glycinamide + a tetrahydrofolate <-> N(1)-(5-phospho-beta-D-ribosyl)glycinamide + an N10-formyltetrahydrofolate  (cytosol)

9147. MNXR130318_c
   N(2)-formyl-N(1)-(5-phospho-beta-D-ribosyl)glycinamide + 5,8-Dideazafolate <-> N(1)-(5-phospho-beta-D-ribosyl)glycinamide + 10-Formyl-5,8-dideazafolate  (cytosol)

9148. MNXR130319_c
   N(2)-formyl-N(1)-(5-phospho-beta-D-ribosyl)glycinamide + 5,8-Dideazafolate hexaglutamate <-> N(1)-(5-phospho-beta-D-ribosyl)glycinamide + 10-Formyl-5,8-dideazafolate hexaglutamate  (cytosol)

9149. MNXR165700_c
   H(+) + N(2)-formyl-N(1)-(5-phospho-beta-D-ribosyl)glycinamide + (6S)-5,6,7,8-tetrahydrofolate <-> (6S)-10-formyltetrahydrofolate + N(1)-(5-phospho-beta-D-ribosyl)glycinamide  (cytosol)

9150. MNXR137935_c
   (6S)-10-formyltetrahydrofolate + ATP + L-glutamate <-> 10-formyltetrahydrofolyl-L-glutamate + ADP + phosphate  (cytosol)

9151. MNXR139056_c
   2 H(+) + (6S)-10-formyltetrahydrofolate + ATP + L-glutamate <-> (6R)-10-Formyltetrahydropteroyldiglutamate + ADP + phosphate  (cytosol)

9152. MNXR135408_c
   4 H(+) + ADP + 10-formyl-tetrahydrofolate tri-L-glutamate + phosphate <-> ATP + (6R)-10-Formyltetrahydropteroyldiglutamate + L-glutamate  (cytosol)

9153. MNXR112388_c
   6'-oxoparomamine + L-glutamate <-> neamine + 2-oxoglutarate  (cytosol)

9154. MNXR112389_c
   5''-phosphoribostamycin + diphosphate <-> 5-phospho-alpha-D-ribose 1-diphosphate + neamine  (cytosol)

9155. MNXR111796_c
   2 H(+) + 5-phospho-alpha-D-ribose 1-diphosphate + 6-methylthiopurine <-> diphosphate + 6-Methylthiopurine 5'-monophosphate ribonucleotide  (cytosol)

9156. MNXR114402_c
   H(+) + 5-phospho-alpha-D-ribose 1-diphosphate + 4-hydroxybenzoate <-> diphosphate + CO2 + 4-(beta-D-ribofuranosyl)phenol 5'-phosphate  (cytosol)

9157. MNXR119579_c
   L-aspartate + 4-(beta-D-ribofuranosyl)phenol 5'-phosphate + ATP <-> 2 H(+) + 4-(beta-D-ribofuranosyl)-N-succinylaminobenzene 5'-phosphate + ADP + phosphate  (cytosol)

9158. MNXR119580_c
   4-(beta-D-ribofuranosyl)aminobenzene 5'-phosphate + fumarate <-> 4-(beta-D-ribofuranosyl)-N-succinylaminobenzene 5'-phosphate  (cytosol)

9159. MNXR114578_c
   5-phospho-alpha-D-ribose 1-diphosphate + paromamine <-> H(+) + diphosphate + 5''-Phosphoribosylparomamine  (cytosol)

9160. MNXR114579_c
   2 H(+) + 5-Ribosylparomamine + phosphate <-> 5''-Phosphoribosylparomamine + H2O  (cytosol)

9161. MNXR116269_c
   [1-(2-amino-7-methyl-4-oxo-7,8-dihydro-3H-pteridin-6-yl)]ethyl-(4-aminophenyl)-1-deoxy-D-ribitol + 5-phospho-alpha-D-ribose 1-diphosphate <-> diphosphate + [1-(2-amino-7-methyl-4-oxo-7,8-dihydro-3H-pteridin-6-yl)]ethyl-(4-aminophenyl)-1-deoxy-5-[1-alpha -D- ribofuranosyl 5-phosphate]-D-ribitol  (cytosol)

9162. MNXR140152_c
   [1-(2-amino-7-methyl-4-oxo-7,8-dihydro-3H-pteridin-6-yl)]ethyl-(4-aminophenyl)-1-deoxy-5-[1-alpha -D- ribofuranosyl triphosphate]-D-ribitol + AMP <-> [1-(2-amino-7-methyl-4-oxo-7,8-dihydro-3H-pteridin-6-yl)]ethyl-(4-aminophenyl)-1-deoxy-5-[1-alpha -D- ribofuranosyl 5-phosphate]-D-ribitol + ATP  (cytosol)

9163. MNXR117375_c
   5-phospho-alpha-D-ribose-1-preQ0 + diphosphate <-> 5-phospho-alpha-D-ribose 1-diphosphate + 7-cyano-7-deazaguanine  (cytosol)

9164. MNXR129426_c
   5-phospho-alpha-D-ribose 1-diphosphate + NH4(+) + H2O <-> diphosphate + 5-phospho-beta-D-ribosylamine  (cytosol)

9165. MNXR116256_c
   alpha-D-ribose 5-phosphate + ATP + NH4(+) <-> 3 H(+) + 5-phospho-beta-D-ribosylamine + ADP + phosphate  (cytosol)

9166. MNXR118727_c
   5-phospho-beta-D-ribosylamine <-> 2'-hydroxypyridoxol  (cytosol)

9167. MNXR162319_c
   5-phospho-alpha-D-ribose 1-diphosphate + NH4(+) <-> diphosphate + 5-phospho-beta-D-ribosylamine  (cytosol)

9168. MNXR179387_c
   5-phospho-alpha-D-ribose 1-diphosphate + L-glutamine <-> diphosphate + 5-phospho-beta-D-ribosylamine + L-glutamate  (cytosol)

9169. MNXR180528_c
   5-phospho-beta-D-ribosylamine + glycine + ATP <-> ADP + 5-Phospho-D-Ribosyl-Glycinemide + phosphate  (cytosol)

9170. MNXR180530_c
   N(2)-formyl-N(1)-(5-phospho-beta-D-ribosyl)glycinamide + (6S)-5,6,7,8-tetrahydrofolate <-> (6S)-10-formyltetrahydrofolate + 5-Phospho-D-Ribosyl-Glycinemide  (cytosol)

9171. MNXR153623_c
   5-formyltetrahydrofolate + ATP + H2O <-> H(+) + (6S)-10-formyltetrahydrofolate + ADP + phosphate  (cytosol)

9172. MNXR162929_c
   DTDP-3-amino-3,6-dideoxy-alpha-D-galactopyranose + (6S)-10-formyltetrahydrofolate <-> DTDP-3,6-dideoxy-3-formamido-D-galactose + (6S)-5,6,7,8-tetrahydrofolate  (cytosol)

9173. MNXR157954_c
   DTDP-3,6-dideoxy-3-formamido-D-galactose + N-acetyl-alpha-D-glucosaminyl-di-trans,octa-cis-undecaprenyl diphosphate + GDP-alpha-D-mannose + dTDP-alpha-D-glucose <-> Cytoplasmic O antigen group O:60 repeat unit on undecaprenyl diphosphate carrier + GDP + 2 dTDP  (cytosol)

9174. MNXR160067_c
   Periplasmic O antigen group O:60 polysaccharide with a short chain length (15 repeat units) + 4 undecaprenyl diphosphate <-> 5 Cytoplasmic O antigen group O:60 repeat unit on undecaprenyl diphosphate carrier  (cytosol)

9175. MNXR104025_c
   3 H(+) + inner core oligosaccharide-lipid A with Kdo(III) (E. coli) + dTDP-beta-L-rhamnose <-> dTDP + Inner core oligosaccharide lipid A (E coli)  (cytosol)

9176. MNXR110249_c
   H(+) + 3-hydroxy-2-methyl-4-pyrone + dTDP <-> dTDP-3,4-didehydro-2,6-dideoxy-alpha-D-glucose  (cytosol)

9177. MNXR109656_c
   H(+) + dTDP-3,4-didehydro-2,6-dideoxy-alpha-D-glucose + NADPH <-> NADP(+) + dTDP-4-dehydro-2,6-dideoxy-alpha-D-glucose  (cytosol)

9178. MNXR110251_c
   dTDP-D-olivose <-> dTDP-4-dehydro-2,6-dideoxy-alpha-D-glucose  (cytosol)

9179. MNXR112119_c
   2 H(+) + dTDP-4-dehydro-2,6-dideoxy-alpha-D-glucose <-> dTDP-4-oxo-2,6-dideoxy-L-mannose  (cytosol)

9180. MNXR110243_c
   dTDP-4-oxo-2,6-dideoxy-D-allose <-> dTDP-4-oxo-2,6-dideoxy-L-mannose  (cytosol)

9181. MNXR110244_c
   H(+) + dTDP-4-oxo-2,6-dideoxy-L-mannose + NADPH <-> dTDP-L-olivose + NADP(+)  (cytosol)

9182. MNXR110260_c
   3 H(+) + dTDP + L-olivosyl-oleandolide <-> dTDP-L-olivose + oleandolide  (cytosol)

9183. MNXR134641_c
   3 H(+) + dTDP-4-dehydro-2,6-dideoxy-alpha-D-glucose + NADPH <-> dTDP-L-olivose + NADP(+)  (cytosol)

9184. MNXR107731_c
   H(+) + prostaglandin D2 + NADPH <-> NADP(+) + 11beta-prostaglandin F2  (cytosol)

9185. MNXR107732_c
   prostaglandin D2 + NADP(+) <-> H(+) + 15-oxoprostaglandin D2 + NADPH  (cytosol)

9186. MNXR107805_c
   H(+) + cortisone + NADPH <-> 4,5alpha-dihydrocortisone + NADP(+)  (cytosol)

9187. MNXR107817_c
   H(+) + naphthalene-1,3,6,8-tetrol + NADPH <-> Scytalone + NADP(+)  (cytosol)

9188. MNXR147908_c
   Scytalone <-> 1,3,8-trihydroxynaphthalene + H2O  (cytosol)

9189. MNXR148094_c
   H(+) + 1,3,8-trihydroxynaphthalene + NADPH <-> NADP(+) + Vermelone  (cytosol)

9190. MNXR107823_c
   H(+) + (3R)-vestitone + NADPH <-> NADP(+) + (-)-medicarpin + H2O  (cytosol)